PHAs Metabolism in an organism or community that the file does not name
Subsystem of SRR9220644.asm1 (Gibbons-Lab/2021_microbiome_course_data), a genome-scale metabolic model of an organism or community that the file does not name. It holds 22 reactions and 1 gene.
The model file names no subsystems; reactions are grouped by the subsystem or pathway that their identifiers have in BiGG, VMH, KEGG or MetaCyc, so a group may be only a fragment of its pathway.

- (R)-3-Hydroxyoctanoyl-[acyl-carrier protein] + CoA <-> Acyl carrier protein + (R)-Hydroxyoctanoyl-CoA in the cytosol. 3 Hydroxyacyl ACPCoA Transacylase, no gene assigned. MetaNetX MNXR94875.
- 3-Oxooctanoyl-CoA + H+ + NADPH <-> (R)-Hydroxyoctanoyl-CoA + NADP+ in the cytosol. 3R  3 Hydroxyacyl CoANADP oxidoreductase (EC 1.1.1.36), encoded by k141_104_26. MetaNetX MNXR104024.
- 3-Oxodecanoyl-CoA + H+ + NADPH <-> (R)-Hydroxydecanoyl-CoA + NADP+ in the cytosol. 3R  3 Hydroxyacyl CoANADP oxidoreductase (EC 1.1.1.36), encoded by k141_104_26. MetaNetX MNXR104020.
- 3-Oxododecanoyl-CoA + H+ + NADPH <-> (R)-3-Hydroxydodecanoyl-CoA + NADP+ in the cytosol. R  Hydroxyacyl CoANADP oxidoreductase, encoded by k141_104_26. Rhea 45848, 45849; MetaNetX MNXR104021.
- 3 oxo 5Z dodedecenyl CoA + H+ + NADPH <-> (R)-Hydroxydodecanoyl-5-en-CoA + NADP+ in the cytosol. R  Hydroxyacyl CoANADP oxidoreductase, encoded by k141_104_26.
- 3 oxo 6Z dodedecenyl CoA + H+ + NADPH <-> 3 hydroxy 6Z dodedecenyl CoA + NADP+ in the cytosol. R  Hydroxyacyl CoANADP oxidoreductase, encoded by k141_104_26.
- 3-Oxotetradecanoyl-CoA + H+ + NADPH <-> (R)-3-hydroxytetradecanoyl-coa + NADP+ in the cytosol. 3R  3 Hydroxyacyl CoANADP oxidoreductase (EC 1.1.1.36), encoded by k141_104_26. MetaNetX MNXR104022.
- 3 oxo 5Z tetradecenyl CoA + H+ + NADPH <-> 3 hydroxy 5Z tetradecenyl CoA + NADP+ in the cytosol. R  Hydroxyacyl CoANADP oxidoreductase, encoded by k141_104_26.
- 3 oxo 7Z tetradecenyl CoA + H+ + NADPH <-> (R)-3-hydroxy-cis-myristol-7-eoyl-CoA + NADP+ in the cytosol. R  Hydroxyacyl CoANADP oxidoreductase, encoded by k141_104_26.
- 3 oxo 5Z 8Z tetradec dienyl CoA + H+ + NADPH <-> 3 hydroxy 5Z 8Z tetradecedienyl CoA + NADP+ in the cytosol. R  Hydroxyacyl CoANADP oxidoreductase, encoded by k141_104_26.
- 3-Oxohexanoyl-CoA + H+ + NADPH <-> (R)-Hydroxyhexanoyl-CoA + NADP+ in the cytosol. 3R  3 Hydroxyacyl CoANADP oxidoreductase (EC 1.1.1.36), encoded by k141_104_26. MetaNetX MNXR104023.
- (R)-Hydroxyhexanoyl-CoA <-> H2O + Trans-Hex-2-enoyl-CoA in the cytosol. 3 hydroxyacyl Coa dehydratase   3R  3 hydroxyhexanoyl CoA, no gene assigned.
- 3 oxoheptanoyl CoA + H+ + NADPH <-> 3 Hydroxyheptanoyl CoA + NADP+ in the cytosol. 3R  3 Hydroxyacyl CoANADP oxidoreductase, encoded by k141_104_26.
- 3 Oxononanoyl CoA + H+ + NADPH <-> 3 Hydroxynonanoyl CoA + NADP+ in the cytosol. 3R  3 Hydroxyacyl CoANADP oxidoreductase, encoded by k141_104_26.
- 3 Oxophenyldecanoyl CoA + H+ + NADPH <-> 3 Hydroxyphenyldecanoyl CoA + NADP+ in the cytosol. R  Hydroxyacyl CoANADP oxidoreductase, encoded by k141_104_26.
- 3 Oxophenylbutanoyl CoA + H+ + NADPH <-> 3 Hydroxyphenylbutanoyl CoA + NADP+ in the cytosol. R  Hydroxyacyl CoANADP oxidoreductase, encoded by k141_104_26.
- 3 Oxophenylpentanoyl CoA + H+ + NADPH <-> 3 Hydroxyphenylpentanoyl CoA + NADP+ in the cytosol. R  Hydroxyacyl CoANADP oxidoreductase, encoded by k141_104_26.
- 3 Oxophenylhexanoyl CoA + H+ + NADPH <-> 3 Hydroxyphenylhexanoyl CoA + NADP+ in the cytosol. R  Hydroxyacyl CoANADP oxidoreductase, encoded by k141_104_26.
- 3 Oxophenylheptanoyl CoA + H+ + NADPH <-> 3 Hydroxyphenylheptanoyl CoA + NADP+ in the cytosol. R  Hydroxyacyl CoANADP oxidoreductase, encoded by k141_104_26.
- 3 Oxophenyloctanoyl CoA + H+ + NADPH <-> 3 Hydroxyphenyloctanoyl CoA + NADP+ in the cytosol. R  Hydroxyacyl CoANADP oxidoreductase, encoded by k141_104_26.
- 3 Oxophenylnonanoyl CoA + H+ + NADPH <-> 3 Hydroxyphenylnonanoyl CoA + NADP+ in the cytosol. R  Hydroxyacyl CoANADP oxidoreductase, encoded by k141_104_26.
- 3 Oxo 6 acetylthiohexanoyl CoA + H+ + NADPH <-> 3 Hydroxy 6 acetylthiohexanoyl CoA + NADP+ in the cytosol. R  Hydroxyacyl CoANADP oxidoreductase, encoded by k141_104_26.